Fatty acid oxidation in Staphylococcus aureus subsp aureus VRS3a
Subsystem of AGORA2 Staphylococcus aureus subsp aureus VRS3a, a genome-scale metabolic model of Staphylococcus aureus subsp aureus VRS3a, version 2.01. It holds 9 reactions and 8 genes.

reaction | equation | compartment | EC | gene rule | PMID
acetyl-CoA C-acyltransferase (butanoyl-CoA) (r) | Acetyl-CoA + Butanoyl-CoA ⇌ 3-Oxohexanoyl-CoA + CoA | cytosol | 2.3.1.16 | (MQE_RS05480 or MQE_RS06115 or MQE_RS07215) or (MQE_RS06115 or MQE_RS07215) | -
acetyl-CoA C-acyltransferase (hexanoyl-CoA) (r) | Acetyl-CoA + Hexanoyl-CoA (n-C6:0CoA) ⇌ 3-Oxooctanoyl-CoA + CoA | cytosol | 2.3.1.16 | MQE_RS05480 or MQE_RS06115 or MQE_RS07215 | -
acetyl-CoA C-acyltransferase (octanoyl-CoA) (r) | Acetyl-CoA + Octanoyl-CoA (n-C8:0CoA) ⇌ 3-Oxodecanoyl-CoA + CoA | cytosol | 2.3.1.16 | MQE_RS06115 or MQE_RS05480 or MQE_RS07215 | -
acetyl-CoA C-acyltransferase (decanoyl-CoA) (r) | Acetyl-CoA + Decanoyl-CoA (n-C10:0CoA) ⇌ 3-Oxododecanoyl-CoA + CoA | cytosol | 2.3.1.16 | MQE_RS05480 or MQE_RS06115 or MQE_RS07215 | -
acetyl-CoA C-acyltransferase (dodecanoyl-CoA) (r) | Acetyl-CoA + Dodecanoyl-CoA (n-C12:0CoA) ⇌ 3-Oxotetradecanoyl-CoA + CoA | cytosol | 2.3.1.16 | MQE_RS06115 or MQE_RS05480 or MQE_RS07215 | -
acetyl-CoA C-acyltransferase (tetradecanoyl-CoA) (r) | Acetyl-CoA + Tetradecanoyl-CoA (n-C14:0CoA) ⇌ 3-oxopalmitoyl-CoA(4-) + CoA | cytosol | 2.3.1.16 | MQE_RS06115 or MQE_RS05480 or MQE_RS07215 | -
Acetyl Coenzyme A Carboxylase | Acetyl-CoA + ATP + Bicarbonate → ADP + H+ + Malonyl-CoA + phosphate | cytosol | 6.4.1.2 | MQE_RS12255 or MQE_RS12260 | -
Malonyl Coenzyme A-Acp Transacylase | acyl carrier protein + Malonyl-CoA ⇌ CoA + Malonyl-[acyl-carrier protein] | cytosol | 2.3.1.85 | MQE_RS10235 | -
Acetyl Coenzyme A Acp Transacylase | acyl carrier protein + Acetyl-CoA ⇌ Acetyl-ACP + CoA | cytosol | 2.3.1.38 | MQE_RS08930 and MQE_RS08935 | -

Genes: MQE_RS05480, MQE_RS06115, MQE_RS07215, MQE_RS12255, MQE_RS12260, MQE_RS08930, MQE_RS08935, MQE_RS10235